Inorganic Ion Transport and Metabolism in an organism or community that the file does not name
Subsystem of LF_bin_3_pep (JianfengLiu1/Biohydrogen_GEMs_iMeta), a genome-scale metabolic model of an organism or community that the file does not name. It holds 8 reactions and 4 genes.
The model file names no subsystems; reactions are grouped by the subsystem or pathway that their identifiers have in BiGG, VMH, KEGG or MetaCyc, so a group may be only a fragment of its pathway.

1. Cadmium (+2) transport in via permease (no H+) (CD2tpp)
   Cadmium [periplasm] → Cadmium [cytosol]

2. Dicitrate Fe(III) binding (spontaneous) (FE3DCITexs)
   2 Citrate + Iron (Fe3+) → Fe(III)dicitrate  (extracellular space)
   Genes: none (spontaneous)

3. Hydrogen sulfide oxidation (H2SO)
   Hydrogen sulfide + 2 O2 → 2 H+ + Sulfate  (cytosol)
   Genes: none (spontaneous)

4. Ammonia reversible transport (periplasm) (NH4tpp)
   Ammonium [periplasm] ⇌ Ammonium [cytosol]
   Genes: none (spontaneous)

5. Nickel transport via ABC system (uptake, periplasm) (NI2uabcpp), EC 3.6.3.24
   ATP [cytosol] + H2O [cytosol] + Nickel [periplasm] → ADP [cytosol] + H+ [cytosol] + Nickel [cytosol] + Phosphate [cytosol]
   Genes: LF_bin_3_GM000479

6. O2 transport via diffusion (periplasm) (O2tpp)
   O2 [periplasm] ⇌ O2 [cytosol]
   Genes: none (spontaneous)

7. Zinc (Zn+2) ABC transporter, efflux (periplasm) (ZN2abcpp), EC 3.6.3.5
   ATP [cytosol] + H2O [cytosol] + Zinc [cytosol] → ADP [cytosol] + H+ [cytosol] + Phosphate [cytosol] + Zinc [periplasm]
   Genes: LF_bin_3_GM001050

8. Zinc (Zn+2) transport via ABC system (periplasm) (ZNabcpp), EC 3.6.3.5
   ATP [cytosol] + H2O [cytosol] + Zinc [periplasm] → ADP [cytosol] + H+ [cytosol] + Phosphate [cytosol] + Zinc [cytosol]
   Genes: LF_bin_3_GM001246 or (LF_bin_3_GM001244 and LF_bin_3_GM001246)